One subsystem of GCF_001423465 (apachecolab/GEM-Generation-Pipeline), a genome-scale metabolic model of an organism or community that the file does not name: 3 reactions and 3 genes.
The model file names no subsystems; reactions are grouped by the subsystem or pathway that their identifiers have in BiGG, VMH, KEGG or MetaCyc, so a group may be only a fragment of its pathway.

reaction | equation | compartment | EC | gene rule | PMID
A6PAG | ATP + D-Galactose -> ADP + D-Galactose 6-phosphate + H+ | cytosol | - | - | -
DGAK | Alpha D-glucose -> D-Fructose | cytosol | - | WP_056844051.1 | -
Mannose 1 phosphate guanylyltransferase | GTP + H+ + D-Mannose 1-phosphate -> GDP-D-mannose + Diphosphate | cytosol | 2.7.7.13 | WP_049860349.1 or WP_056842874.1 | -

Genes: WP_056844051.1, WP_049860349.1, WP_056842874.1

Subsystem: Fructose and mannose metabolism